Drug metabolism - cytochrome P450 in Auritidibacter ignavus
Subsystem of 678932.3 (emmamglass/ProbioticsAndWomensHealth), a genome-scale metabolic model of Auritidibacter ignavus. It holds 4 reactions and 5 genes.
The model file names no subsystems; reactions are grouped by the subsystem or pathway that their identifiers have in BiGG, VMH, KEGG or MetaCyc, so a group may be only a fragment of its pathway.
Gene identifiers with a prefix, such as bpe:BP0777, appear to be sequence matches in KEGG and can belong to other species.

- 2-Phenyl-1,3-propanediol monocarbamate + NAD ⇌ 3-Carbamoyl-2-phenylpropionaldehyde + NADH + H+ in the cytosol. 2-phenyl-1,3-propanediol monocarbamate:NAD+ oxidoreductase (EC 1.1.1.1), encoded by bpe:BP0777 or rha:RHA1_ro06735 or aul:DCC27_009805 or bky:D1093_07110.
- 4-Hydroxy-5-phenyltetrahydro-1,3-oxazin-2-one + NAD → 5-Phenyl-1,3-oxazinane-2,4-dione + NADH + H+ in the cytosol. 4-hydroxy-5-phenyltetrahydro-1,3-oxazin-2-one:NAD+ oxidoreductase (EC 1.1.1.1), encoded by bpe:BP0777 or rha:RHA1_ro06735 or aul:DCC27_009805 or bky:D1093_07110.
- Aldophosphamide + NADH + H+ ⇌ Alcophosphamide + NAD in the cytosol. alcophosphamide:NAD+ oxidoreductase (EC 1.1.1.1), encoded by bpe:BP0777 or rha:RHA1_ro06735 or aul:DCC27_009805 or bky:D1093_07110.
- Tamoxifen + NADPH + O2 ⇌ Tamoxifen N-oxide + H2O + NADP in the cytosol. tamoxifen,NADPH:oxygen oxidoreductase (N-oxide-forming) (EC 1.14.13.8), encoded by kit:CFP65_0598.

Genes: bpe:BP0777, rha:RHA1_ro06735, aul:DCC27_009805, bky:D1093_07110, kit:CFP65_0598